One subsystem of Path2Models BMID000000140844, a genome-scale metabolic model of Owenweeksia hongkongensis (strain DSM 17368 / JCM 12287 / NRRL B-23963): 3 reactions and 11 genes.
The model assigns no subsystems; reactions are grouped by the KEGG pathway of their KEGG reaction, so a group may be only a fragment of its pathway. Arrows are two-way because the pipeline did not curate directions.

reaction | equation | compartment | EC | gene rule | PMID
L-Alanine:NAD+ oxidoreductase (deaminating) | H2O + L-alanine zwitterion + NAD(+) <=> H(+) + NADH(2-) + NH4(+) + pyruvate | intracellular | 1.4.1.1 | Oweho_1832 or MetaCyc_GHWV_1522_MONOMER or MetaCyc_GHWV_1831_MONOMER | -
L-glutamate:NAD+ oxidoreductase (deaminating) | H2O + NAD(+) + L-glutamate <=> H(+) + NADH(2-) + NH4(+) + 2-oxoglutarate | intracellular | 1.4.1.2, 1.4.1.3, 1.4.1.4 | Oweho_3153 or Oweho_3438 or Oweho_2160 or Oweho_0353 or Oweho_1038 or Oweho_1503 | -
L-Cysteine:oxygen oxidoreductase | H(+) + 3-sulfino-L-alanine <=> dioxygen + L-cysteine zwitterion | intracellular | 1.13.11.20 | Oweho_2938 or MetaCyc_GHWV_2937_MONOMER | -

Genes: Oweho_1832, MetaCyc_GHWV_1522_MONOMER, MetaCyc_GHWV_1831_MONOMER, Oweho_3153, Oweho_3438, Oweho_2160, Oweho_0353, Oweho_1038, Oweho_1503, Oweho_2938, MetaCyc_GHWV_2937_MONOMER

Subsystem: Taurine and hypotaurine metabolism